Organism: Mus musculus
Category: Metabolite Pathway / Metabolic
Propagated by homology from SMP0015988

Description
A triglyceride (TG, triacylglycerol, TAG, or triacylglyceride) is an ester derived from glycerol and three fatty acids. Triglycerides are the main constituents of body fat in humans and other animals, as well as vegetable fat. They are also present in the blood to enable the bidirectional transference of adipose fat and blood glucose from the liver, and are a major component of human skin oils (Wikipedia). De novo biosynthesis of triglycerides is also known as the phosphatidic acid pathway, and it is mainly associated with the liver and adipose tissue. All membrane-localized enzymes are coloured dark green in the image. First, dihydroxyacetone phosphate (or glycerone phosphate) from glycolysis is used by the cytosolic enzyme glycerol-3-phosphate dehydrogenase [NAD(+)] to synthesize sn-glycerol 3-phosphate. Second, the mitochondrial outer membrane enzyme glycerol-3-phosphate acyltransferase esterifies an acyl-group to the sn-1 position of sn-glycerol 3-phosphate to form 1-acyl-sn-glycerol 3-phosphate (lysophosphatidic acid or LPA). The next three steps are localized to the endoplasmic reticulum membrane. The enzyme 1-acyl-sn-glycerol-3-phosphate acyltransferase converts LPA into phosphatidic acid (1,2-diacyl-sn-glycerol 3-phosphate) by esterifying an acyl-group to the sn-2 position of the glycerol backbone. Next, magnesium-dependent phosphatidate phosphatase catalyzes the conversion of phosphatidic acid into diacylglycerol. Last, the enzyme diacylglycerol O-acyltransferase synthesizes triacylglycerol from diacylglycerol and a fatty acyl-CoA.

Reactions and transport
1. NADH + Dihydroxyacetone phosphate + Hydrogen Ion => NAD + Glycerol 3-phosphate; catalysed by Glycerol-3-phosphate dehydrogenase [NAD(+)], cytoplasmic (Gpd1)
2. Palmitoleyl-CoA + Glycerol 3-phosphate => Coenzyme A + LPA(16:1(9Z)/0:0); catalysed by Glycerol-3-phosphate acyltransferase 1, mitochondrial (Gpam)
3. Transport: LPA(16:1(9Z)/0:0) [Mitochondrial Outer Membrane] => LPA(16:1(9Z)/0:0) [Endoplasmic Reticulum Membrane]
4. Gondoyl-CoA + LPA(16:1(9Z)/0:0) => Coenzyme A + PA(16:1(9Z)/20:1(11Z)); catalysed by 1-acyl-sn-glycerol-3-phosphate acyltransferase beta (Agpat2)
5. PA(16:1(9Z)/20:1(11Z)) + Water => DG(16:1(9Z)/20:1(11Z)/0:0) + Phosphate; catalysed by Phosphatidate phosphatase LPIN1 (Lpin1)
6. DG(16:1(9Z)/20:1(11Z)/0:0) + Arachidonyl-CoA => Coenzyme A + TG(16:1(9Z)/20:1(11Z)/20:4(5Z,8Z,11Z,14Z))[iso6]; catalysed by Diacylglycerol O-acyltransferase 1 (Dgat1)

Linked pathways
Glycolysis via Dihydroxyacetone phosphate

Proteins
Diacylglycerol O-acyltransferase 1 (Dgat1, Q9Z2A7); Glycerol-3-phosphate acyltransferase 1, mitochondrial (Gpam, Q61586); Phosphatidate phosphatase LPIN1 (Lpin1, Q91ZP3); 1-acyl-sn-glycerol-3-phosphate acyltransferase beta (Agpat2, Q8K3K7); Glycerol-3-phosphate dehydrogenase [NAD(+)], cytoplasmic (Gpd1, P13707)

Metabolites
Arachidonyl-CoA; Coenzyme A; DG(16:1(9Z)/20:1(11Z)/0:0); Dihydroxyacetone phosphate; Glycerol 3-phosphate; Gondoyl-CoA; Hydrogen Ion; LPA(16:1(9Z)/0:0); NAD; NADH; PA(16:1(9Z)/20:1(11Z)); Palmitoleyl-CoA; Phosphate; TG(16:1(9Z)/20:1(11Z)/20:4(5Z,8Z,11Z,14Z))[iso6]; Water

References
PMID 8944226, PMID 3027100, PMID 3755721, PMID 3015943, PMID 11792863, PMID 11138012, PMID 16141072

Pathway: De Novo Triacylglycerol Biosynthesis TG(16:1(9Z)/20:1(11Z)/20:4(5Z,8Z,11Z,14Z)) (SMP0065665, PW066675)